Cardiolipin Biosynthesis CL(i-12:0/i-17:0/i-18:0/a-13:0)[rac] (PW474531)

Organism: Homo sapiens
Category: Metabolic

Description
Cardiolipin (CL) is an important component of the inner mitochondrial membrane where it constitutes about 20% of the total lipid composition. It is essential for the optimal function of numerous enzymes that are involved in mitochondrial energy metabolism (Wikipedia). Cardiolipin biosynthesis occurs mainly in the mitochondria, but there also exists an alternative synthesis route for CDP-diacylglycerol that takes place in the endoplasmic reticulum. This second route may supplement this pathway. All membrane-localized enzymes are coloured dark green in the image. First, dihydroxyacetone phosphate (or glycerone phosphate) from glycolysis is used by the cytosolic enzyme glycerol-3-phosphate dehydrogenase [NAD(+)] to synthesize sn-glycerol 3-phosphate. Second, the mitochondrial outer membrane enzyme glycerol-3-phosphate acyltransferase esterifies an acyl-group to the sn-1 position of sn-glycerol 3-phosphate to form 1-acyl-sn-glycerol 3-phosphate (lysophosphatidic acid or LPA). Third, the enzyme 1-acyl-sn-glycerol-3-phosphate acyltransferase converts LPA into phosphatidic acid (PA or 1,2-diacyl-sn-glycerol 3-phosphate) by esterifying an acyl-group to the sn-2 position of the glycerol backbone. PA is then transferred to the inner mitochondrial membrane to continue cardiolipin synthesis. Fourth, magnesium-dependent phosphatidate cytidylyltransferase catalyzes the conversion of PA into CDP-diacylglycerol. Fifth, CDP-diacylglycerol--glycerol-3-phosphate 3-phosphatidyltransferase synthesizes phosphatidylglycerophosphate (PGP). Sixth, phosphatidylglycerophosphatase and protein-tyrosine phosphatase dephosphorylates PGP to form phosphatidylglycerol (PG). Last, cardiolipin synthase catalyzes the synthesis of cardiolipin by transferring a phosphatidyl group from a second CDP-diacylglycerol to PG. It requires a divalent metal cation cofactor.

Reactions among these elements
1. Dihydroxyacetone phosphate + NADH => Glycerol 3-phosphate + NAD; catalyst: Glycerol-3-phosphate dehydrogenase [NAD(+)], cytoplasmic (GPD1)
2. Isododecanoyl-CoA + Glycerol 3-phosphate => Coenzyme A + LysoPA(i-12:0/0:0); catalyst: Glycerol-3-phosphate acyltransferase (GPAM)
3. LysoPA(i-12:0/0:0) + Isoheptadecanoyl-CoA => PA(i-12:0/i-17:0) + Coenzyme A; catalyst: 1-Acyl-sn-glycerol-3-phosphate acyltransferase epsilon (AGPAT5)
4. Cytidine triphosphate + PA(i-12:0/i-17:0) => Pyrophosphate + CDP-DG(i-12:0/i-17:0); catalyst: Phosphatidate cytidylyltransferase 2 (CDS2)
5. CDP-DG(i-12:0/i-17:0) + Glycerol 3-phosphate => PGP(i-12:0/i-17:0) + Cytidine monophosphate; catalyst: CDP-diacylglycerol--glycerol-3-phosphate 3-phosphatidyltransferase, mitochondrial (PGS1)

Proteins
Glycerol-3-phosphate dehydrogenase [NAD(+)], cytoplasmic (GPD1, P21695); 1-Acyl-sn-glycerol-3-phosphate acyltransferase epsilon (AGPAT5, Q9NUQ2); Phosphatidate cytidylyltransferase 2 (CDS2, O95674); CDP-diacylglycerol--glycerol-3-phosphate 3-phosphatidyltransferase, mitochondrial (PGS1, Q32NB8); Phosphatidylglycerophosphatase and protein-tyrosine phosphatase 1 (PTPMT1, Q8WUK0); Cardiolipin synthase (CRLS1, Q9UJA2); Glycerol-3-phosphate acyltransferase

Genes in the diagram
GPAM

Metabolites
CDP-DG(i-12:0/i-17:0); CDP-DG(i-18:0/a-13:0); Coenzyme A; Cytidine monophosphate; Cytidine triphosphate; Dihydroxyacetone phosphate; Glycerol 3-phosphate; Hydrogen Ion; Isododecanoyl-CoA; Isoheptadecanoyl-CoA; LysoPA(i-12:0/0:0); NAD; NADH; PA(i-12:0/i-17:0); PG(16:0/16:0); PGP(i-12:0/i-17:0); Phosphate; Pyrophosphate; Water

References
PMID 16678169, PMID 21173190, PMID 22409430, PMID 16460752